# Cardiolipin Biosynthesis CL(12:0/i-15:0/17:0/i-17:0) (SMP0193915)

Organism: Homo sapiens
Category: Metabolite Pathway / Metabolic

## Summary
Cardiolipin (CL) is an important component of the inner mitochondrial membrane where it constitutes about 20% of the total lipid composition. It is essential for the optimal function of numerous enzymes that are involved in mitochondrial energy metabolism (Wikipedia). Cardiolipin biosynthesis occurs mainly in the mitochondria, but there also exists an alternative synthesis route for CDP-diacylglycerol that takes place in the endoplasmic reticulum. This second route may supplement this pathway. All membrane-localized enzymes are coloured dark green in the image. First, dihydroxyacetone phosphate (or glycerone phosphate) from glycolysis is used by the cytosolic enzyme glycerol-3-phosphate dehydrogenase [NAD(+)] to synthesize sn-glycerol 3-phosphate. Second, the mitochondrial outer membrane enzyme glycerol-3-phosphate acyltransferase esterifies an acyl-group to the sn-1 position of sn-glycerol 3-phosphate to form 1-acyl-sn-glycerol 3-phosphate (lysophosphatidic acid or LPA). Third, the enzyme 1-acyl-sn-glycerol-3-phosphate acyltransferase converts LPA into phosphatidic acid (PA or 1,2-diacyl-sn-glycerol 3-phosphate) by esterifying an acyl-group to the sn-2 position of the glycerol backbone. PA is then transferred to the inner mitochondrial membrane to continue cardiolipin synthesis. Fourth, magnesium-dependent phosphatidate cytidylyltransferase catalyzes the conversion of PA into CDP-diacylglycerol. Fifth, CDP-diacylglycerol--glycerol-3-phosphate 3-phosphatidyltransferase synthesizes phosphatidylglycerophosphate (PGP). Sixth, phosphatidylglycerophosphatase and protein-tyrosine phosphatase dephosphorylates PGP to form phosphatidylglycerol (PG). Last, cardiolipin synthase catalyzes the synthesis of cardiolipin by transferring a phosphatidyl group from a second CDP-diacylglycerol to PG. It requires a divalent metal cation cofactor.

## References
PMID 16678169, PMID 21173190, PMID 22409430, PMID 16460752, PMID 24549054, PMID 7772607, PMID 14702039, PMID 17974005